GCF_001423985 (apachecolab/GEM-Generation-Pipeline): Glyoxylate and dicarboxylate metabolism
Organism: an organism or community that the file does not name
3 reactions and 1 gene.
The model file names no subsystems; reactions are grouped by the subsystem or pathway that their identifiers have in BiGG, VMH, KEGG or MetaCyc, so a group may be only a fragment of its pathway.

1. 2-dehydro-3-deoxy-phosphogluconate aldolase (DDPGA), EC 4.1.3.16, 4.1.3.42
   4 Hydroxy 2 oxoglutarate <-> Glyoxylate + Pyruvate  (cytosol)

2. Serine-glyoxilate aminotransferase (SPT_syn), EC 2.6.1.45
   Glyoxylate + L-Serine <-> Glycine + Hydroxypyruvate  (cytosol)

3. Glycolate oxidase (GLYCTO1), EC 1.1.3.15
   Glycolate + O2 -> Glyoxylate + Hydrogen peroxide  (cytosol)
   Genes: WP_056069769.1